Phenylobacterium-zucineum (paromita98/RECONSTRUCTION-OF-GENOME-SCALE-METABOLIC-MODEL): D-fructuronate degradation
Organism: Phenylobacterium zucineum
7 reactions and 3 genes.

1. D-Mannonate:NAD+ 5-oxidoreductase (rxn01775_c0), EC 1.1.1.57
   NAD + D-Mannonate ⇌ H+ + NADH + D-Fructuronate  (cytosol)
   Genes: NC_011144_1_2810449_2811837
   KEGG R02454; MetaNetX MNXR101389

2. D-mannonate hydro-lyase (rxn03885_c0), EC 4.2.1.8
   D-Mannonate → H2O + 2-keto-3-deoxygluconate  (cytosol)
   Genes: NC_011144_1_2837121_2838323
   MetaNetX MNXR101679

3. ATP:2-dehydro-3-deoxy-D-gluconate 6-phosphotransferase (rxn01123_c0), EC 2.7.1.178, 2.7.1.45
   ATP + 2-keto-3-deoxygluconate → H+ + ADP + 2-Keto-3-deoxy-6-phosphogluconate  (cytosol)
   MetaNetX MNXR97216

4. 2-dehydro-3-deoxy-D-gluconate-6-phosphate D-glyceraldehyde-3-phosphate-lyase (rxn03884_c0), EC 4.1.2.55, 4.1.2.14
   2-Keto-3-deoxy-6-phosphogluconate ⇌ Pyruvate + Glyceraldehyde3-phosphate  (cytosol)
   Genes: NC_011144_1_3684055_3683492
   KEGG R05605; MetaNetX MNXR97897

5. 2-dehydro-3-deoxy-D-galactonate-6-phosphate D-glyceraldehyde-3-phosphate-lyase (pyruvate-forming) (rxn00783_c0), EC 4.1.2.55, 4.1.2.14
   2-Dehydro-3-deoxy-D-galactonate 6-phosphate ⇌ Pyruvate + Glyceraldehyde3-phosphate  (cytosol)
   Genes: NC_011144_1_3684055_3683492
   KEGG R01064; MetaNetX MNXR97220

6. D-4-Hydroxy-2-oxoglutarate glyoxylate-lyase (rxn15044_c0), EC 4.1.2.55, 4.1.2.14
   (2R)-2-hydroxy-4-oxopentanedioate ⇌ Pyruvate + Glyoxalate  (cytosol)
   Genes: NC_011144_1_3684055_3683492

7. ATP:2-dehydro-3-deoxy-D-gluconate 6-phosphotransferase (rxn15220_c0), EC 2.7.1.178, 2.7.1.45
   ATP + 2-keto-3-deoxygluconate → H+ + ADP + 2-Dehydro-3-deoxy-D-galactonate 6-phosphate  (cytosol)